# Starch and sucrose metabolism - Halomonas sp. H5
KEGG pathway hphz00500
Organism: Halomonas sp. H5 (Prokaryotes > Bacteria > other Gammaproteobacteria > Halomonas)
Projected from a reference pathway through KEGG orthologs, so not all of it need apply to this organism.
Only part of this genome's gene assignments is listed here.
Class: Metabolism > Carbohydrate metabolism

## Reactions
- D-Glucose => D-Glucose 6-phosphate. ATP + D-Glucose <=> ADP + D-Glucose 6-phosphate (R00299, EC 2.7.1.2). Catalysed by glucokinase: glk (ACQ1W9_14995).
